One subsystem of Wolbachia_sp._endosymbiont_of_Drosophila_melanogaster_SEED_model (yw595/SEED), a genome-scale metabolic model of Wolbachia sp.: 18 reactions and 2 genes.
The model file names no subsystems; reactions are grouped by the subsystem or pathway that their identifiers have in BiGG, VMH, KEGG or MetaCyc, so a group may be only a fragment of its pathway.

1. sedoheptulose 7-phosphate isomerase, EC 5.-.-.-
   Sedoheptulose7-phosphate <=> D-Glycero-D-manno-heptose7-phosphate  (cytosol)
   Genes: INITIALGAPFILLING

2. D-glycero-D-manno-heptose 7-phosphate kinase, EC 2.7.-.-
   ATP + D-Glycero-D-manno-heptose7-phosphate <=> ADP + D-Glycero-D-manno-heptose1-7-bisphosphate  (cytosol)
   Genes: INITIALGAPFILLING

3. D-glycero-D-manno-heptose 1,7-bisphosphate phosphatase, EC 3.1.-.-
   H2O + D-Glycero-D-manno-heptose1-7-bisphosphate => Phosphate + H+ + D-Glycero-D-manno-heptose1-phosphate  (cytosol)
   Genes: INITIALGAPFILLING

4. D-glycero-D-manno-hepose 1-phosphate adenyltransferase, EC 2.7.-.-
   ATP + D-Glycero-D-manno-heptose1-phosphate <=> PPi + ADP-D-glycero-D-manno-heptose  (cytosol)
   Genes: INITIALGAPFILLING

5. ADP-D-glycero-D-manno-heptose 6-epimerase, EC 5.1.3.20
   ADP-D-glycero-D-manno-heptose <=> ADP-L-glycero-D-manno-heptose  (cytosol)
   Genes: INITIALGAPFILLING

6. (R)-3-Hydroxytetradecanoly-[acyl-carrier-protein]:UDP-N-acetyl-, EC 2.3.1.129
   UDP-N-acetylglucosamine + HMA => UDP-3-O-(beta-hydroxymyristoyl)-N-acetylglucosamine + ACP  (cytosol)
   Genes: INITIALGAPFILLING

7. UDP-3-O-acetylglucosamine deacetylase, EC 3.5.1.-
   H2O + UDP-3-O-(beta-hydroxymyristoyl)-N-acetylglucosamine <=> Acetate + UDP-3-O-(beta-hydroxymyristoyl)-D-glucosamine  (cytosol)
   Genes: INITIALGAPFILLING

8. UDP-3-O-(3-hydroxymyristoyl)glucosamine acyltransferase, EC 2.3.1.-
   UDP-3-O-(beta-hydroxymyristoyl)-D-glucosamine + HMA => H+ + UDP-2,3-bis(3-hydroxytetradecanoyl)glucosamine + ACP  (cytosol)
   Genes: INITIALGAPFILLING

9. UDP-2,3-bis(3-hydroxytetradecanoyl)glucosamine diphosphatase, EC 3.6.1.-
   H2O + UDP-2,3-bis(3-hydroxytetradecanoyl)glucosamine => UMP + Lipid X  (cytosol)
   Genes: INITIALGAPFILLING

10. UDP-2,3-bis(3-hydroxytetradecanoyl)-beta-D-glucosamine:2,3-bis-(3-, EC 2.4.1.182
   UDP-2,3-bis(3-hydroxytetradecanoyl)glucosamine + Lipid X <=> UDP + Lipid A disaccharide  (cytosol)
   Genes: INITIALGAPFILLING

11. ATP:2,3,2',3'-tetrakis(3-hydroxytetradecanoyl)-D-glucosaminyl-beta-, EC 2.7.1.130
   ATP + Lipid A disaccharide <=> ADP + Lipid IV(A)  (cytosol)
   Genes: INITIALGAPFILLING

12. 3-deoxy-D-manno-octulosonic acid transferase, EC 2.-.-.-
   CMP-KDO + Lipid IV(A) <=> CMP + KDO-lipid IV(A)  (cytosol)
   Genes: INITIALGAPFILLING

13. 3-deoxy-D-manno-octulosonic acid transferase, EC 2.-.-.-
   CMP-KDO + KDO-lipid IV(A) <=> CMP + kdo2-lipid iva  (cytosol)
   Genes: INITIALGAPFILLING

14. Endotoxin Synthesis (lauroyl transferase), EC 2.3.1.-
   kdo2-lipid iva + Dodecanoyl-ACP => Lauroyl-KDO2-lipid IV(A) + ACP  (cytosol)
   Genes: INITIALGAPFILLING

15. Endotoxin Synthesis (myristoyl transferase), EC 2.3.1.-
   Lauroyl-KDO2-lipid IV(A) + Myristoyl-ACP => kdo2-lipid a + ACP  (cytosol)
   Genes: INITIALGAPFILLING

16. 2-Dehydro-3-deoxy-D-octonate-8-phosphate, EC 4.1.2.16
   H2O + Phosphoenolpyruvate + D-Arabinose5-phosphate => Phosphate + H+ + 3-Deoxy-D-manno-octulosonate8-phosphate  (cytosol)
   Genes: GAPFILLING

17. 3-Deoxy-D-manno-octulosonate-8-phosphate 8-phosphohydrolase, EC 3.1.3.45
   H2O + 3-Deoxy-D-manno-octulosonate8-phosphate => Phosphate + H+ + KDO  (cytosol)
   Genes: GAPFILLING

18. CTP:3-deoxy-D-manno-octulosonate cytidylyltransferase, EC 2.7.7.38
   CTP + KDO => PPi + CMP-KDO  (cytosol)
   Genes: INITIALGAPFILLING

Genes: INITIALGAPFILLING, GAPFILLING

Subsystem: Lipopolysaccharide biosynthesis